Cofactor and Prosthetic Group Biosynthesis, Porphyrin and Chlorophyll Metabolism in an organism or community that the file does not name
Subsystem of CP045349 (sDiegoMart/coralme), a genome-scale metabolic model of an organism or community that the file does not name. It holds 3 reactions and 4 genes.
The model file names no subsystems; reactions are grouped by the subsystem or pathway that their identifiers have in BiGG, VMH, KEGG or MetaCyc, so a group may be only a fragment of its pathway.

1. Hydrogenobyrinic acid a c diamide synthase  glutamine hydrolysing (HYGBDIAS), EC 6.3.5.11, 6.3.5.9
   2 ATP + H2O + 2 L-Glutamine + Hydrogenobyrinate => 2 ADP + 2 L-Glutamate + 2 H+ + Diphosphate + Hydrogenobyrinate a,c diamide  (cytosol)
   Genes: G_PA14_47760 [FIV02_09015]

2. Cobaltochelatase (COCHL), EC 6.6.1.2
   ATP + H2O + Co2+ + Hydrogenobyrinate a,c diamide => ADP + Phosphate + 2 H+ + Cob(II)yrinate a,c diamide  (cytosol)
   Genes: G_PA14_25970 [FIV02_24525] or G_PA14_39640 [FIV02_05775]

3. Cobalamin biosynthesis (BLUB), EC 1.13.11.79
   H2O + O2 + Reduced FMN => Urea + D-Erythrose 4-phosphate + 5,6-Dimethylbenzimidazole + 1,2-Dioxopropanoic acid  (cytosol)
   Genes: G_PA14_47750 [FIV02_09020]

Genes: G_PA14_47760, G_PA14_25970, G_PA14_39640, G_PA14_47750